Roseibacterium-elongatum (paromita98/RECONSTRUCTION-OF-GENOME-SCALE-METABOLIC-MODEL): tetradecanoate biosynthesis (mitochondria)
Organism: Roseicyclus elongatus
54 reactions and 10 genes.

1. (3R)-3-Hydroxybutanoyl-[acyl-carrier-protein] hydro-lyase (rxn05329_c0), EC 4.2.1.59, 4.2.1.58, 4.2.1.60, 4.2.1.61
   (R)-3-Hydroxybutanoyl-[acyl-carrier protein] => H2O + But-2-enoyl-[acyl-carrier protein]  (cytosol)
   KEGG R04428; MetaNetX MNXR94886

2. 3-hydroxyacyl-[acyl-carrier-protein] dehydratase (n-C4:0) (rxn07981_c0), EC 4.2.1.59, 4.2.1.58, 4.2.1.60, 4.2.1.61
   (R)-3-Hydroxyacyl-[acyl-carrier protein] <=> H2O + But-2-enoyl-[acyl-carrier protein]  (cytosol)

3. (3R)-3-Hydroxybutanoyl-[acyl-carrier-protein] hydro-lyase (rxn05330_c0), EC 2.3.1.86
   D-3-Hydroxyhexanoyl-[acp] <=> H2O + (2E)-Hexenoyl-[acp]  (cytosol)
   Genes: NZ_CP004372_1_564918_566282 or NZ_CP004372_1_686405_685023
   KEGG R04954; MetaNetX MNXR94887

4. Hexanoyl-[acyl-carrier protein]:oxoacyl- and enoyl-reducing and thioester-hydrolysing) (rxn05357_c0), EC 2.3.1.86, 2.3.1.85
   H+ + NADPH + (2E)-Hexenoyl-[acp] => NADP + Hexanoyl-ACP  (cytosol)
   Genes: NZ_CP004372_1_2574531_2573767 or NZ_CP004372_1_564918_566282 or NZ_CP004372_1_686405_685023
   KEGG R04956; MetaNetX MNXR109247

5. hexanoyl-[acyl-carrier protein]:malonyl-[acyl-carrier-protein] C-acyltransferase (decarboxylating) (rxn05350_c0), EC 2.3.1.179, 2.3.1.41
   H+ + Hexanoyl-ACP + Malonyl-acyl-carrierprotein- => CO2 + 3-oxooctanoyl-acp + ACP  (cytosol)
   Genes: NZ_CP004372_1_2315392_2316636 or NZ_CP004372_1_2337921_2339135 or NZ_CP004372_1_2444544_2443573 or NZ_CP004372_1_2865011_2863818 or NZ_CP004372_1_564918_566282 or NZ_CP004372_1_686405_685023
   KEGG R04957; MetaNetX MNXR109248

6. (3R)-3-Hydroxyoctanoyl-[acyl-carrier-protein]:NADP+ oxidoreductase (rxn05341_c0), EC 1.1.1.100
   NADP + (R)-3-Hydroxyoctanoyl-[acyl-carrier protein] <=> H+ + NADPH + 3-oxooctanoyl-acp  (cytosol)
   Genes: NZ_CP004372_1_2314027_2314761 or NZ_CP004372_1_564918_566282 or NZ_CP004372_1_686405_685023
   KEGG R04536; MetaNetX MNXR94953

7. (3R)-3-Hydroxypalmitoyl-[acyl-carrier-protein] hydro-lyase (rxn05332_c0), EC 2.3.1.86
   R-3-hydroxypalmitoyl-acyl-carrierprotein- <=> H2O + (2E)-Hexadecenoyl-[acp]  (cytosol)
   Genes: NZ_CP004372_1_564918_566282 or NZ_CP004372_1_686405_685023
   KEGG R04544; MetaNetX MNXR94881

8. trans hexadecenoyl-[acp] reductase (NADPH, B-specific) (rxn08393_c0), EC 1.3.1.10, 1.3.1.104, 1.3.1.39
   H+ + NADPH + (2E)-Hexadecenoyl-[acp] <=> NADP + Palmitoyl-ACP  (cytosol)
   Genes: NZ_CP004372_1_2574531_2573767

9. 3-oxoacyl-[acyl-carrier-protein] synthase (n-C18:0) (rxn08001_c0), EC 2.3.1.179, 2.3.1.41
   H+ + Malonyl-acyl-carrierprotein- + Palmitoyl-ACP => CO2 + ACP + 3-Oxooctadecanoyl-[acyl-carrier protein]  (cytosol)
   Genes: NZ_CP004372_1_2315392_2316636 or NZ_CP004372_1_2337921_2339135 or NZ_CP004372_1_2865011_2863818

10. 3-oxoacyl-[acyl-carrier-protein] reductase (n-C18:0) (rxn07992_c0), EC 1.1.1.100
   H+ + NADPH + 3-Oxooctadecanoyl-[acyl-carrier protein] <=> NADP + R-3-Hydroxyoctadecanoyl-acyl-carrierprotein-  (cytosol)
   Genes: NZ_CP004372_1_2314027_2314761

11. 3-hydroxyacyl-[acyl-carrier-protein] dehydratase (n-C18:0) (rxn07979_c0), EC 4.2.1.59, 4.2.1.58, 4.2.1.60, 4.2.1.61
   R-3-Hydroxyoctadecanoyl-acyl-carrierprotein- => H2O + trans-octadec-2-enoyl-[acyl-carrier protein]  (cytosol)
   KEGG R07764; MetaNetX MNXR94883

12. (3R)-3-Hydroxybutanoyl-[acyl-carrier-protein] hydro-lyase (rxn05334_c0), EC 2.3.1.86
   (R)-3-Hydroxyoctanoyl-[acyl-carrier protein] => H2O + (2E)-Octenoyl-[acp]  (cytosol)
   Genes: NZ_CP004372_1_564918_566282 or NZ_CP004372_1_686405_685023
   KEGG R04537; MetaNetX MNXR94888

13. Octanoyl-[acyl-carrier protein]:malonyl-CoA C-acyltransferase(decarboxylating, oxoacyl- and enoyl-reducing and thioester-hydrolysing) (rxn05352_c0), EC 2.3.1.86, 2.3.1.85
   H+ + NADPH + (2E)-Octenoyl-[acp] => NADP + Octanoyl-ACP  (cytosol)
   Genes: NZ_CP004372_1_2574531_2573767 or NZ_CP004372_1_564918_566282 or NZ_CP004372_1_686405_685023
   KEGG R04959; MetaNetX MNXR109250

14. Octanoyl-[acyl-carrier protein]:malonyl-[acyl-carrier-protein] C-acyltransferase (decarboxylating) (rxn05343_c0), EC 2.3.1.179, 2.3.1.41
   H+ + Octanoyl-ACP + Malonyl-acyl-carrierprotein- => CO2 + 3-oxodecanoyl-acp + ACP  (cytosol)
   Genes: NZ_CP004372_1_2315392_2316636 or NZ_CP004372_1_2337921_2339135 or NZ_CP004372_1_2444544_2443573 or NZ_CP004372_1_2865011_2863818 or NZ_CP004372_1_564918_566282 or NZ_CP004372_1_686405_685023
   KEGG R04960; MetaNetX MNXR109251

15. (3R)-3-Hydroxydecanoyl-[acyl-carrier-protein]:NADP+ oxidoreductase (rxn05338_c0), EC 1.1.1.100
   H+ + NADPH + 3-oxodecanoyl-acp => NADP + (R)-3-Hydroxydecanoyl-[acyl-carrier protein]  (cytosol)
   Genes: NZ_CP004372_1_2314027_2314761 or NZ_CP004372_1_564918_566282 or NZ_CP004372_1_686405_685023
   KEGG R04534; MetaNetX MNXR94941

16. (3R)-3-Hydroxybutanoyl-[acyl-carrier-protein] hydro-lyase (rxn05333_c0), EC 2.3.1.86
   (R)-3-Hydroxydecanoyl-[acyl-carrier protein] <=> H2O + (2E)-Decenoyl-[acp]  (cytosol)
   Genes: NZ_CP004372_1_564918_566282 or NZ_CP004372_1_686405_685023
   KEGG R04535; MetaNetX MNXR94876

17. fatty-acyl-ACP hydrolase (rxn08438_c0), EC 3.1.2.14
   H2O + Octanoyl-ACP => H+ + ACP + octanoate  (cytosol)
   KEGG R08157; MetaNetX MNXR111734

18. (3R)-3-Hydroxypalmitoyl-[acyl-carrier-protein] hydro-lyase (rxn05335_c0), EC 2.3.1.86
   HMA <=> H2O + (2E)-Tetradecenoyl-[acp]  (cytosol)
   Genes: NZ_CP004372_1_564918_566282 or NZ_CP004372_1_686405_685023
   KEGG R04568; MetaNetX MNXR94879

19. (3R)-3-Hydroxypalmitoyl-[acyl-carrier-protein]:NADP+ oxidoreductase (rxn05336_c0), EC 1.1.1.100
   NADP + R-3-hydroxypalmitoyl-acyl-carrierprotein- <=> H+ + NADPH + 3-oxohexadecanoyl-acp  (cytosol)
   Genes: NZ_CP004372_1_2314027_2314761 or NZ_CP004372_1_564918_566282 or NZ_CP004372_1_686405_685023
   KEGG R04543; MetaNetX MNXR94946

20. (3R)-3-Hydroxyhexanoyl-[acyl-carrier-protein]:NADP+ oxidoreductase (rxn05337_c0), EC 1.1.1.100
   NADP + D-3-Hydroxyhexanoyl-[acp] <=> H+ + NADPH + 3-Oxohexanoyl-[acp]  (cytosol)
   Genes: NZ_CP004372_1_2314027_2314761 or NZ_CP004372_1_564918_566282 or NZ_CP004372_1_686405_685023
   KEGG R04953; MetaNetX MNXR94952

21. (3R)-3-Hydroxybutanoyl-[acyl-carrier protein]:NADP+ oxidoreductase (rxn05339_c0), EC 1.1.1.100
   NADP + (R)-3-Hydroxybutanoyl-[acyl-carrier protein] <=> H+ + NADPH + Acetoacetyl-ACP  (cytosol)
   Genes: NZ_CP004372_1_2314027_2314761 or NZ_CP004372_1_564918_566282 or NZ_CP004372_1_686405_685023
   KEGG R04533; MetaNetX MNXR94951

22. (3R)-3-Hydroxydodecanoyl-[acyl-carrier-protein]:NADP+ oxidoreductase (rxn05340_c0), EC 1.1.1.100
   NADP + D-3-Hydroxydodecanoyl-[acp] <=> H+ + NADPH + 3-oxododecanoyl-acp  (cytosol)
   Genes: NZ_CP004372_1_2314027_2314761 or NZ_CP004372_1_564918_566282 or NZ_CP004372_1_686405_685023
   KEGG R04964; MetaNetX MNXR94942

23. (3R)-3-Hydroxytetradecanoyl-[acyl-carrier-protein]:NADP+ oxidoreductase (rxn05342_c0), EC 1.1.1.100
   NADP + HMA <=> H+ + NADPH + 3-oxotetradecanoyl-acp  (cytosol)
   Genes: NZ_CP004372_1_2314027_2314761 or NZ_CP004372_1_564918_566282 or NZ_CP004372_1_686405_685023
   KEGG R04566; MetaNetX MNXR94944

24. Tetradecanoyl-[acyl-carrier protein]:malonyl-[acyl-carrier-protein] C-acyltransferase (decarboxylating) (rxn05344_c0), EC 2.3.1.179, 2.3.1.41
   H+ + Myristoyl-ACP + Malonyl-acyl-carrierprotein- => CO2 + 3-oxohexadecanoyl-acp + ACP  (cytosol)
   Genes: NZ_CP004372_1_2315392_2316636 or NZ_CP004372_1_2337921_2339135 or NZ_CP004372_1_2444544_2443573 or NZ_CP004372_1_2865011_2863818 or NZ_CP004372_1_564918_566282 or NZ_CP004372_1_686405_685023
   KEGG R04968; MetaNetX MNXR109257

25. butyryl-[acyl-carrier protein]:malonyl-[acyl-carrier-protein] C-acyltransferase (decarboxylating) (rxn05346_c0), EC 2.3.1.179, 2.3.1.41
   H+ + Butyryl-ACP + Malonyl-acyl-carrierprotein- => CO2 + 3-Oxohexanoyl-[acp] + ACP  (cytosol)
   Genes: NZ_CP004372_1_2315392_2316636 or NZ_CP004372_1_2337921_2339135 or NZ_CP004372_1_2444544_2443573 or NZ_CP004372_1_2865011_2863818 or NZ_CP004372_1_564918_566282 or NZ_CP004372_1_686405_685023
   KEGG R04952; MetaNetX MNXR109245

26. Decanoyl-[acyl-carrier protein]:malonyl-[acyl-carrier-protein] C-acyltransferase (decarboxylating) (rxn05348_c0), EC 2.3.1.179, 2.3.1.41
   H+ + Decanoyl-ACP + Malonyl-acyl-carrierprotein- => CO2 + 3-oxododecanoyl-acp + ACP  (cytosol)
   Genes: NZ_CP004372_1_2315392_2316636 or NZ_CP004372_1_2337921_2339135 or NZ_CP004372_1_2444544_2443573 or NZ_CP004372_1_2865011_2863818 or NZ_CP004372_1_564918_566282 or NZ_CP004372_1_686405_685023
   KEGG R04963; MetaNetX MNXR109254

27. Dodecanoyl-[acyl-carrier protein]: malonyl-CoA C-acyltransferase(decarboxylating, oxoacyl- and enoyl-reducing and thioester-hydrolysing) (rxn05355_c0), EC 2.3.1.86, 2.3.1.85
   H+ + NADPH + (2E)-Dodecenoyl-[acp] => NADP + Dodecanoyl-ACP  (cytosol)
   Genes: NZ_CP004372_1_2574531_2573767 or NZ_CP004372_1_564918_566282 or NZ_CP004372_1_686405_685023
   KEGG R04725; MetaNetX MNXR109081

28. dodecanoyl-[acyl-carrier-protein]:malonyl-[acyl-carrier-protein] C-acyltransferase (decarboxylating) (rxn05345_c0), EC 2.3.1.179, 2.3.1.41
   H+ + Dodecanoyl-ACP + Malonyl-acyl-carrierprotein- => CO2 + 3-oxotetradecanoyl-acp + ACP  (cytosol)
   Genes: NZ_CP004372_1_2315392_2316636 or NZ_CP004372_1_2337921_2339135 or NZ_CP004372_1_2444544_2443573 or NZ_CP004372_1_2865011_2863818 or NZ_CP004372_1_564918_566282 or NZ_CP004372_1_686405_685023
   KEGG R04726; MetaNetX MNXR109082

29. Dodecanoyl-[acyl-carrier-protein] hydrolase (rxn06556_c0), EC 3.1.2.21
   H2O + Dodecanoyl-ACP => H+ + ACP + ddca  (cytosol)
   Genes: NZ_CP004372_1_597142_594761 or NZ_CP004372_1_613768_611693
   KEGG R04014; MetaNetX MNXR108591

30. Acyl-[acyl-carrier protein]:NADP+ oxidoreductase (A-specific) (rxn05995_c0), EC 1.3.1.10, 1.3.1.104, 1.3.1.39
   H+ + NADPH + trans-2,3-Dehydroacyl-[acyl-carrier protein] => NADP + Acyl-[acyl-carrier protein]  (cytosol)
   Genes: NZ_CP004372_1_2574531_2573767
   KEGG R01404; MetaNetX MNXR106971

31. (3R)-3-Hydroxypalmitoyl-[acyl-carrier protein] hydro-lyase (rxn06698_c0), EC 4.2.1.59, 4.2.1.58, 4.2.1.60, 4.2.1.61
   R-3-hydroxypalmitoyl-acyl-carrierprotein- <=> H2O + 2-Hexadecenoyl-[acyl-carrier protein]  (cytosol)

32. 3-oxoacyl-[acyl-carrier-protein] synthase (n-C12:1) (rxn07997_c0), EC 2.3.1.179, 2.3.1.41
   H+ + Malonyl-acyl-carrierprotein- + cis-dec-3-enoyl-[acyl-carrier protein] => CO2 + ACP + 3-oxo-cis-dodec-5-enoyl-[acyl-carrier protein]  (cytosol)
   Genes: NZ_CP004372_1_2315392_2316636 or NZ_CP004372_1_2337921_2339135 or NZ_CP004372_1_2865011_2863818

33. 3-oxoacyl-[acyl-carrier-protein] reductase (n-C12:1) (rxn07987_c0), EC 1.1.1.100
   H+ + NADPH + 3-oxo-cis-dodec-5-enoyl-[acyl-carrier protein] <=> NADP + (R)-3-hydroxy-cis-dodec-5-enoyl-[acyl-carrier protein]  (cytosol)
   Genes: NZ_CP004372_1_2314027_2314761

34. 3-hydroxyacyl-[acyl-carrier-protein] dehydratase (n-C12:1) (rxn07976_c0), EC 4.2.1.59, 4.2.1.58, 4.2.1.60, 4.2.1.61
   (R)-3-hydroxy-cis-dodec-5-enoyl-[acyl-carrier protein] => H2O + trans-3-cis-5-dodecenoyl-[acyl-carrier protein]  (cytosol)

35. 3-oxoacyl-[acyl-carrier-protein] synthase (n-C14:1) (rxn07998_c0), EC 2.3.1.179, 2.3.1.41
   H+ + Malonyl-acyl-carrierprotein- + cis-dodec-5-enoyl-[acyl-carrier protein] => CO2 + ACP + 3-oxo-cis-myristol-7-eoyl-[acyl-carrier protein]  (cytosol)
   Genes: NZ_CP004372_1_2315392_2316636 or NZ_CP004372_1_2337921_2339135 or NZ_CP004372_1_2865011_2863818

36. 3-oxoacyl-[acyl-carrier-protein] reductase (n-C14:1) (rxn07989_c0), EC 1.1.1.100
   H+ + NADPH + 3-oxo-cis-myristol-7-eoyl-[acyl-carrier protein] <=> NADP + (R)-3-hydroxy-cis-myristol-7-eoyl-[acyl-carrier protein]  (cytosol)
   Genes: NZ_CP004372_1_2314027_2314761

37. 3-hydroxyacyl-[acyl-carrier-protein] dehydratase (n-C14:1) (rxn07977_c0), EC 4.2.1.59, 4.2.1.58, 4.2.1.60, 4.2.1.61
   (R)-3-hydroxy-cis-myristol-7-eoyl-[acyl-carrier protein] => H2O + trans-3-cis-7-myristoleoyl-[acyl-carrier protein]  (cytosol)

38. 3-oxoacyl-[acyl-carrier-protein] synthase (n-C16:1) (rxn08000_c0), EC 2.3.1.179, 2.3.1.41
   H+ + Malonyl-acyl-carrierprotein- + Tetradecenoyl-ACP => CO2 + ACP + 3-oxo-cis-palm-9-eoyl-[acyl-carrier protein]  (cytosol)
   Genes: NZ_CP004372_1_2315392_2316636 or NZ_CP004372_1_2337921_2339135 or NZ_CP004372_1_2865011_2863818

39. 3-oxoacyl-[acyl-carrier-protein] reductase (n-C16:1) (rxn07991_c0), EC 1.1.1.100
   H+ + NADPH + 3-oxo-cis-palm-9-eoyl-[acyl-carrier protein] <=> NADP + (R)-3-hydroxy-cis-palm-9-eoyl-[acyl-carrier protein]  (cytosol)
   Genes: NZ_CP004372_1_2314027_2314761

40. 3-hydroxyacyl-[acyl-carrier-protein] dehydratase (n-C16:1) (rxn07978_c0), EC 4.2.1.59, 4.2.1.58, 4.2.1.60, 4.2.1.61
   (R)-3-hydroxy-cis-palm-9-eoyl-[acyl-carrier protein] => H2O + trans-3-cis-9-palmitoleoyl-[acyl-carrier protein]  (cytosol)

41. 3-oxoacyl-[acyl-carrier-protein] synthase (n-C18:1) (rxn08002_c0), EC 2.3.1.179, 2.3.1.41
   H+ + Malonyl-acyl-carrierprotein- + Hexadecenoyl-ACP => CO2 + ACP + 3-oxo-cis-vacc-11-enoyl-[acyl-carrier protein]  (cytosol)
   Genes: NZ_CP004372_1_2315392_2316636 or NZ_CP004372_1_2337921_2339135 or NZ_CP004372_1_2865011_2863818

42. 3-oxoacyl-[acyl-carrier-protein] reductase (n-C18:1) (rxn07993_c0), EC 1.1.1.100
   H+ + NADPH + 3-oxo-cis-vacc-11-enoyl-[acyl-carrier protein] <=> NADP + (R)-3-hydroxy-cis-vacc-11-enoyl-[acyl-carrier protein]  (cytosol)
   Genes: NZ_CP004372_1_2314027_2314761

43. 3-hydroxyacyl-[acyl-carrier-protein] dehydratase (n-C18:1) (rxn07980_c0), EC 4.2.1.59, 4.2.1.58, 4.2.1.60, 4.2.1.61
   (R)-3-hydroxy-cis-vacc-11-enoyl-[acyl-carrier protein] => H2O + trans-3-cis-11-vacceoyl-[acyl-carrier protein]  (cytosol)

44. fatty-acyl-ACP hydrolase (rxn08433_c0), EC 3.1.2.14
   H2O + Decanoyl-ACP => H+ + ACP + Decanoate  (cytosol)
   KEGG R08158; MetaNetX MNXR111735

45. fatty-acyl-ACP hydrolase (rxn08434_c0), EC 3.1.2.14
   H2O + Myristoyl-ACP => H+ + ACP + Myristic acid  (cytosol)
   KEGG R08159; MetaNetX MNXR111736

46. fatty-acyl-ACP hydrolase (rxn09456_c0), EC 3.1.2.14
   H2O + Octadecanoyl-ACP => H+ + ACP + ocdca  (cytosol)

47. b-ketoacyl synthetase (Iso-C14:0) (rxn13667_c0), EC 2.3.1.179, 2.3.1.41
   12 H+ + 8 NADPH + 4 Malonyl-acyl-carrierprotein- + Iso-C6:0 ACP => 4 H2O + 4 CO2 + 8 NADP + 4 ACP + Iso-C14:0 ACP  (cytosol)
   Genes: NZ_CP004372_1_2315392_2316636 or NZ_CP004372_1_2337921_2339135 or NZ_CP004372_1_2865011_2863818

48. b-ketoacyl synthetase (Iso-C15:0) (rxn13668_c0), EC 2.3.1.179, 2.3.1.41
   12 H+ + 8 NADPH + 4 Malonyl-acyl-carrierprotein- + Iso-C7:0 ACP => 4 H2O + 4 CO2 + 8 NADP + 4 ACP + iso-C15:0 ACP  (cytosol)
   Genes: NZ_CP004372_1_2315392_2316636 or NZ_CP004372_1_2337921_2339135 or NZ_CP004372_1_2865011_2863818

49. b-ketoacyl synthetase (C15:0) (rxn13669_c0), EC 2.3.1.179, 2.3.1.41
   15 H+ + 10 NADPH + 5 Malonyl-acyl-carrierprotein- + Fatty Acid (n-C5:0 ACP) => 5 H2O + 5 CO2 + 10 NADP + 5 ACP + pentadecanoyl-ACP (n-C15:0ACP)  (cytosol)
   Genes: NZ_CP004372_1_2315392_2316636 or NZ_CP004372_1_2337921_2339135 or NZ_CP004372_1_2865011_2863818

50. b-ketoacyl synthetase (Iso-C16:0) (rxn13671_c0), EC 2.3.1.179, 2.3.1.41
   15 H+ + 10 NADPH + 5 Malonyl-acyl-carrierprotein- + Iso-C6:0 ACP => 5 H2O + 5 CO2 + 10 NADP + 5 ACP + Iso-C16:0 ACP  (cytosol)
   Genes: NZ_CP004372_1_2315392_2316636 or NZ_CP004372_1_2337921_2339135 or NZ_CP004372_1_2865011_2863818

51. b-ketoacyl synthetase (C17:0) (rxn13673_c0), EC 2.3.1.179, 2.3.1.41
   18 H+ + 12 NADPH + 6 Malonyl-acyl-carrierprotein- + Fatty Acid (n-C5:0 ACP) => 6 H2O + 6 CO2 + 12 NADP + 6 ACP + heptadecanoyl-ACP (n-C17:0ACP)  (cytosol)
   Genes: NZ_CP004372_1_2315392_2316636 or NZ_CP004372_1_2337921_2339135 or NZ_CP004372_1_2865011_2863818

52. MALONYL-ACPDECARBOX-RXN (rxn27984_c0), EC 2.3.1.179, 2.3.1.41
   H+ + Malonyl-acyl-carrierprotein- => CO2 + Acetyl-ACP  (cytosol)
   Genes: NZ_CP004372_1_2315392_2316636 or NZ_CP004372_1_2337921_2339135 or NZ_CP004372_1_2865011_2863818

53. Acyl-[acyl-carrier-protein]:malonyl-[acyl-carrier-protein] C-acyltransferase (decarboxylating) (rxn05347_c0), EC 2.3.1.179, 2.3.1.41
   H+ + Malonyl-acyl-carrierprotein- + Acetyl-ACP => CO2 + Acetoacetyl-ACP + ACP  (cytosol)
   Genes: NZ_CP004372_1_2315392_2316636 or NZ_CP004372_1_2337921_2339135 or NZ_CP004372_1_2444544_2443573 or NZ_CP004372_1_2865011_2863818 or NZ_CP004372_1_564918_566282 or NZ_CP004372_1_686405_685023
   KEGG R04355; MetaNetX MNXR100912

54. RXN-9548 (rxn34724_c0), EC 3.1.2.14
   H2O + Stearoyl-[acyl-carrier protein] => H+ + ACP + ocdca  (cytosol)